Degradation of flavonoids - Escherichia coli 55989 (EAEC)
KEGG pathway eck00946
Organism: Escherichia coli 55989 (EAEC) (Prokaryotes > Bacteria > Enterobacteria > Escherichia)
Derived from the reference map by orthology, which does not show that the pathway is active here.
Class: Metabolism > Biosynthesis of other secondary metabolites

[Reactions]
Daidzin => Daidzein. Daidzin + H2O <=> Daidzein + beta-D-Glucose (R13051, EC 3.2.1.21). Catalysed by beta-glucosidase: bglX (EC55989_2382).
Genistin => Genistein. Genistin + H2O <=> Genistein + beta-D-Glucose (R13052, EC 3.2.1.21). Catalysed by beta-glucosidase: bglX.
Isoquercitrin => Quercetin. Isoquercitrin + H2O <=> Quercetin + beta-D-Glucose (R13065, EC 3.2.1.21). Catalysed by beta-glucosidase: bglX.
Naringenin 7-O-beta-D-glucoside => Naringenin. Naringenin 7-O-beta-D-glucoside + H2O <=> Naringenin + beta-D-Glucose (R13081, EC 3.2.1.21). Catalysed by beta-glucosidase: bglX.
